One subsystem of Andres (Talon-Jost/SynCom), a genome-scale metabolic model of an organism or community that the file does not name: 8 reactions and 4 genes.

reaction | equation | compartment | EC | gene rule | PMID
Uroporphyrinogen-III carboxy-lyase | 4 H+ + UroporphyrinogenIII → 4 CO2 + CoproporphyrinogenIII | cytosol | 4.1.1.37 | gnl_DSMZ_unitig_0_quiver_consensus_539627_540691 | -
Coproporphyrinogen:oxygen oxidoreductase(decarboxylating) | 2 H+ + O2 + CoproporphyrinogenIII → 2 H2O + 2 CO2 + ProtoporphyrinogenIX | cytosol | 1.3.3.3 | gnl_DSMZ_unitig_0_quiver_consensus_46547_47443 | -
Protoporphyrinogen-IX:oxygen oxidoreductase | 3 O2 + 2 ProtoporphyrinogenIX → 6 H2O + 2 Protoporphyrin | cytosol | 1.3.3.4 | - | -
Magnesium-protoporphyrin IX chelatase | H2O + ATP + Protoporphyrin + Mg ⇌ Phosphate + 3 H+ + ADP + Mg-protoporphyrin IX | cytosol | 6.6.1.1 | gnl_DSMZ_unitig_0_quiver_consensus_4198128_4197307 and gnl_DSMZ_unitig_0_quiver_consensus_4202158_4198394 | -
protoporphyrinogen oxidase (aerobic) | 1.5 O2 + ProtoporphyrinogenIX → 3 H2O + Protoporphyrin | cytosol | 1.3.3.4 | - | -
protoporphyrinogen oxidase (anaerobic) | 3 Fumarate + ProtoporphyrinogenIX → 3 Succinate + Protoporphyrin | cytosol | 1.3.3.4 | - | -
coproporphyrinogen oxidase | 2 H+ + 2 O2 + CoproporphyrinogenIII → 2 CO2 + 2 H2O2 + ProtoporphyrinogenIX | cytosol | 1.3.3.3 | gnl_DSMZ_unitig_0_quiver_consensus_46547_47443 | -
Uroporphyrinogen I carboxy-lyase | 4 H+ + UroporphyrinogenI → 4 CO2 + CoproporphyrinogenI | cytosol | 4.1.1.37 | gnl_DSMZ_unitig_0_quiver_consensus_539627_540691 | -

Subsystem: 3,8-divinyl-chlorophyllide a biosynthesis I (aerobic, light-dependent)